Generated from BioCyc Pathway/Genome Database (bioasp/shogen): superpathway of phenylethylamine degradation
Organism: an organism or community that the file does not name
5 reactions.
The model file names no subsystems; reactions are grouped by the subsystem or pathway that their identifiers have in BiGG, VMH, KEGG or MetaCyc, so a group may be only a fragment of its pathway.

- 3-oxo-5,6-dehydrosuberyl-CoA: C29H39N7O20P3S + coenzyme A: C21H32N7O16P3S -> 2,3-dehydroadipyl-CoA: C27H37N7O19P3S + acetyl-CoA: C23H34N7O17P3S in the CCO-CYTOSOL. 3-oxo-5,6-dehydrosuberyl-CoA thiolase, no gene assigned.
- 2-(1,2-epoxy-1,2-dihydrophenyl)acetyl-CoA: C29H38N7O18P3S <-> 2-oxepin-2(3H)-ylideneacetyl-CoA: C29H38N7O18P3S in the CCO-CYTOSOL. 1,2-epoxyphenylacetyl-CoA isomerase (misleading), no gene assigned.
- 2-oxepin-2(3H)-ylideneacetyl-CoA: C29H38N7O18P3S + H2O: H2O -> 3-oxo-5,6-dehydrosuberyl-CoA semialdehyde: C29H40N7O19P3S in the CCO-CYTOSOL. 2-oxepin-2(3H)-ylideneacetyl-CoA hydrolyase, no gene assigned.
- 3-oxo-5,6-dehydrosuberyl-CoA semialdehyde: C29H40N7O19P3S + NADP+: C21H25N7O17P3 + H2O: H2O -> 3-oxo-5,6-dehydrosuberyl-CoA: C29H39N7O20P3S + NADPH: C21H26N7O17P3 + 2 H+: H in the CCO-CYTOSOL. 3-oxo-5,6-dehydrosuberyl-CoA semialdehyde dehydrogenase, no gene assigned.
- phenylacetyl-CoA: C29H38N7O17P3S + oxygen: O2 + NADPH: C21H26N7O17P3 + H+: H -> 2-(1,2-epoxy-1,2-dihydrophenyl)acetyl-CoA: C29H38N7O18P3S + NADP+: C21H25N7O17P3 + H2O: H2O in the CCO-CYTOSOL. phenylacetyl-CoA 1,2-epoxidase, no gene assigned.